Nucleotide salvage pathway in Fusobacterium necrophorum subsp funduliforme ATCC 51357
Subsystem of AGORA2 Fusobacterium necrophorum subsp funduliforme ATCC 51357, a genome-scale metabolic model of Fusobacterium necrophorum subsp funduliforme ATCC 51357, version 2.01. It holds 4 reactions and 3 genes.

reaction | equation | compartment | EC | gene rule | PMID
Adenine Phosphoribosyltransferase | Adenine + 5-Phospho-alpha-D-ribose 1-diphosphate -> AMP + Diphosphate | cytosol | 2.4.2.7, 2.4.2.8 | HMPREF1049_RS05015 | -
Guanine Phosphoribosyltransferase | Guanine + 5-Phospho-alpha-D-ribose 1-diphosphate -> GMP + Diphosphate | cytosol | 2.4.2.22, 2.4.2.7, 2.4.2.8 | HMPREF1049_RS04420 | -
Hypoxanthine Phosphoribosyltransferase (Hypoxanthine) | Hypoxanthine + 5-Phospho-alpha-D-ribose 1-diphosphate -> IMP + Diphosphate | cytosol | 2.4.2.8 | HMPREF1049_RS04420 | -
uracil phosphoribosyltransferase | 5-Phospho-alpha-D-ribose 1-diphosphate + uracil -> Diphosphate + UMP | cytosol | 2.4.2.9 | unknown gene and HMPREF1049_RS05800 | -

Genes: HMPREF1049_RS05015, HMPREF1049_RS04420, HMPREF1049_RS05800